One subsystem of 1200751.0 (lanl/friendlyNets), a genome-scale metabolic model of Ruminococcaceae bacterium P7: 3 reactions and 10 genes.
The model file names no subsystems; reactions are grouped by the subsystem or pathway that their identifiers have in BiGG, VMH, KEGG or MetaCyc, so a group may be only a fragment of its pathway.

reaction | equation | compartment | EC | gene rule | PMID
acetaldehyde:NAD+ oxidoreductase (CoA-acetylating) | Acetaldehyde + NAD + CoA ⇌ NADH + Acetyl-CoA + H+ | cytosol | 1.2.1.10 | SCX04774.1 or SCX21409.1 or SCX04774.1 or SCX22227.1 | -
4-hydroxy-2-oxopentanoate pyruvate-lyase (acetaldehyde-forming) | Pyruvate + Acetaldehyde ⇌ 4-Hydroxy-2-oxovalerate | cytosol | 4.1.3.39 | SCX05422.1 or SCX28308.1 | -
L-Phenylalanine:2-oxoglutarate aminotransferase | 2-Oxoglutarate + L-Phenylalanine ⇌ L-Glutamate + Phenylpyruvate | cytosol | 2.6.1.1, 2.6.1.5, 2.6.1.57 | SCX25775.1 or SCX26724.1 or SCX14111.1 or SCX24784.1 or SCX00410.1 | -

Subsystem: Phenylalanine metabolism